Tropane, piperidine and pyridine alkaloid biosynthesis in Deinococcus gobiensis (strain DSM 21396 / JCM 16679 / CGMCC 1.7299 / I-0)
Subsystem of Path2Models BMID000000142290, a genome-scale metabolic model of Deinococcus gobiensis (strain DSM 21396 / JCM 16679 / CGMCC 1.7299 / I-0). It holds 2 reactions and 2 genes.
The model assigns no subsystems; reactions are grouped by the KEGG pathway of their KEGG reaction, so a group may be only a fragment of its pathway. Arrows are two-way because the pipeline did not curate directions.

1. L-Phenylalanine:2-oxoglutarate aminotransferase, EC 2.6.1.1, 2.6.1.24, 2.6.1.42, 2.6.1.5, 2.6.1.57, 2.6.1.58, 2.6.1.60, 2.6.1.7, 2.6.1.9
   2-oxoglutarate + L-phenylalanine ⇌ keto-phenylpyruvate + L-glutamate  (intracellular)
   Genes: DGo_CA2952 or DGo_CA0840
   KEGG R00694

2. L-phenylalanine:pyruvate aminotransferase, EC 2.6.1.58
   pyruvate + L-phenylalanine ⇌ keto-phenylpyruvate + L-alanine zwitterion  (intracellular)
   Genes: DGo_CA0840 or DGo_CA2952
   KEGG R00692